limonene degradation IV (anaerobic) in an organism or community that the file does not name
Subsystem of Caccovivens_sp930990975_corn_gapFilled_adapted (ParkinsonLab/Chicken_microbiome), a genome-scale metabolic model of an organism or community that the file does not name. It holds 25 reactions and 1 gene.
The model file names no subsystems; reactions are grouped by the subsystem or pathway that their identifiers have in BiGG, VMH, KEGG or MetaCyc, so a group may be only a fragment of its pathway.

1. 2,5-dioxopentanoate:NADP+ 5-oxidoreductase, EC 1.2.1.3, 1.1.1.70
   H2O + NADP + 2,5-Dioxopentanoate <-> 2 H+ + NADPH + 2-Oxoglutarate  (cytosol)
   Genes: k141_60_67386_66049
   KEGG R00264; MetaNetX MNXR106443

2. Acetaldehyde:NAD+ oxidoreductase, EC 1.2.1.3, 1.1.1.70
   H2O + NAD + Acetaldehyde -> 2 H+ + Acetate + NADH  (cytosol)
   Genes: k141_60_67386_66049
   KEGG R00710; MetaNetX MNXR95749

3. 3-aminopropanal:NAD+ oxidoreductase, EC 1.2.1.3, 1.1.1.70
   2 H+ + NADH + beta-Alanine <-> H2O + NAD + 3-Aminopropanal  (cytosol)
   Genes: k141_60_67386_66049
   KEGG R00904; MetaNetX MNXR95748

4. D-Glyceraldehyde:NAD+ oxidoreductase, EC 1.2.1.3, 1.1.1.70
   H2O + NAD + D-Glyceraldehyde -> 2 H+ + NADH + Glycerate  (cytosol)
   Genes: k141_60_67386_66049
   KEGG R01752; MetaNetX MNXR100310

5. 4-Aminobutyraldehyde:NAD+ oxidoreductase, EC 1.2.1.3, 1.1.1.70
   H2O + NADP + 4-Aminobutanal -> 2 H+ + NADPH + GABA  (cytosol)
   Genes: k141_60_67386_66049
   KEGG R01986; MetaNetX MNXR94991

6. 4-aminobutanal:NAD+ 1-oxidoreductase, EC 1.2.1.3, 1.1.1.70
   H2O + NAD + 4-Aminobutanal -> 2 H+ + NADH + GABA  (cytosol)
   Genes: k141_60_67386_66049
   KEGG R02549; MetaNetX MNXR95191

7. Indole-3-acetaldehyde:NAD+ oxidoreductase, EC 1.2.1.3, 1.1.1.70
   H2O + NAD + Indoleacetaldehyde <-> 2 H+ + NADH + Indoleacetate  (cytosol)
   Genes: k141_60_67386_66049
   KEGG R02678; MetaNetX MNXR95744

8. 2-Propyn-1-al:NAD+ oxidoreductase, EC 1.2.1.3, 1.1.1.70
   H2O + NAD + 2-Propyn-1-al <-> 2 H+ + NADH + Propynoate  (cytosol)
   Genes: k141_60_67386_66049
   KEGG R02940; MetaNetX MNXR107839

9. D-Glucuronolactone:NAD+ oxidoreductase, EC 1.2.1.3, 1.1.1.70
   2 H2O + NAD + Glucurone -> 3 H+ + NADH + D-Glucarate  (cytosol)
   Genes: k141_60_67386_66049
   KEGG R02957; MetaNetX MNXR95753

10. 4-Trimethylammoniobutanal:NAD+ 1-oxidoreductase, EC 1.2.1.3, 1.1.1.70
   H2O + NAD + 4-Trimethylammoniobutanal <-> 2 H+ + NADH + gamma-butyrobetaine  (cytosol)
   Genes: k141_60_67386_66049
   KEGG R03283; MetaNetX MNXR108074

11. 3,4-Dihydroxyphenylacetaldehyde:NAD+ oxidoreductase, EC 1.2.1.3, 1.1.1.70
   H2O + NAD + Protocatechuatealdehyde <-> 2 H+ + NADH + Homoprotocatechuate  (cytosol)
   Genes: k141_60_67386_66049
   KEGG R03300; MetaNetX MNXR94831

12. (S)-Methylmalonate semialdehyde:NAD+ oxidoreductase, EC 1.2.1.3, 1.1.1.70
   H2O + NAD + 3-Oxo-2-methylpropanoate <-> 2 H+ + NADH + Methylmalonate  (cytosol)
   Genes: k141_60_67386_66049

13. Imidazole acetaldehyde:NAD+ oxidoreductase, EC 1.2.1.3, 1.1.1.70
   H2O + NAD + Imidazole acetaldehyde <-> 2 H+ + NADH + 4-Imidazoleacetate  (cytosol)
   Genes: k141_60_67386_66049
   KEGG R04065; MetaNetX MNXR95745

14. 3alpha,7alpha-Dihydroxy-5beta-cholestan-26-al:NAD+ oxidoreductase, EC 1.2.1.3, 1.1.1.70
   H2O + NAD + 3alpha,7alpha-Dihydroxy-5beta-cholestan-26-al <-> 2 H+ + NADH + 3alpha,7alpha-Dihydroxy-5beta-cholestanate  (cytosol)
   Genes: k141_60_67386_66049
   KEGG R04506; MetaNetX MNXR108934

15. 3,4-Dihydroxymandelaldehyde:NAD+ oxidoreductase, EC 1.2.1.3, 1.1.1.70
   H2O + NAD + 3,4-Dihydroxymandelaldehyde <-> 2 H+ + NADH + Dihydroxymandelic acid  (cytosol)
   Genes: k141_60_67386_66049
   KEGG R04882; MetaNetX MNXR109188

16. 3-Methoxy-4-hydroxyphenylglycolaldehyde:NAD+ oxidoreductase, EC 1.2.1.3, 1.1.1.70
   H2O + NAD + 3-Methoxy-4-hydroxyphenylglycolaldehyde <-> 2 H+ + NADH + Vanillylmandelic acid  (cytosol)
   Genes: k141_60_67386_66049
   KEGG R04891; MetaNetX MNXR109196

17. 5-Hydroxyindoleacetaldehyde:NAD+ oxidoreductase, EC 1.2.1.3, 1.1.1.70
   H2O + NAD + 5-Hydroxyindoleacetaldehyde <-> 2 H+ + NADH + 5-Hydroxyindoleacetate  (cytosol)
   Genes: k141_60_67386_66049
   KEGG R04903; MetaNetX MNXR109205

18. N4-Acetylaminobutanal:NAD+ oxidoreductase, EC 1.2.1.3, 1.1.1.70
   H2O + NAD + N4-Acetylaminobutanal <-> 2 H+ + NADH + 4-Acetamidobutanoate  (cytosol)
   Genes: k141_60_67386_66049
   KEGG R05050; MetaNetX MNXR101805

19. Chloroacetaldehyde:NAD+ oxidoreductase, EC 1.2.1.3, 1.1.1.70
   H2O + NAD + 2-Chloroethanal <-> 2 H+ + NADH + Chloroacetic acid  (cytosol)
   Genes: k141_60_67386_66049
   KEGG R05286; MetaNetX MNXR109457

20. Aldehyde:NAD+ oxidoreductase, EC 1.2.1.3, 1.1.1.70
   H2O + NAD + Perillaldehyde <-> 2 H+ + NADH + Perillic acid  (cytosol)
   Genes: k141_60_67386_66049
   KEGG R06366; MetaNetX MNXR110183

21. 1-octanal dehydrogenase (NAD+), EC 1.2.1.3, 1.1.1.70
   H2O + NAD + octanal <-> 2 H+ + NADH + octanoate  (cytosol)
   Genes: k141_60_67386_66049
   MetaNetX MNXR95760

22. fatty aldehyde dehydrogenase, EC 1.2.1.3, 1.1.1.70
   H2O + NAD + 1-Octanal <-> 2 H+ + NADH + octanoate  (cytosol)
   Genes: k141_60_67386_66049

23. aldehyde dehydrogenase, putative / antiquitin, putative, EC 1.2.1.3, 1.1.1.70
   H2O + NADP + Acetaldehyde -> 2 H+ + NADPH + Acetate  (cytosol)
   Genes: k141_60_67386_66049

24. 3-Butyn-1-al:NAD+ oxidoreductase, EC 1.2.1.3, 1.1.1.70
   H2O + NAD + 3-Butyn-1-al <-> 2 H+ + NADH + 3-Butynoate  (cytosol)
   Genes: k141_60_67386_66049

25. ALDEHYDE DEHYDROGENASE, EC 1.2.1.3, 1.1.1.70
   H2O + NAD + 2-Oxopropanal -> 2 H+ + Pyruvate + NADH  (cytosol)
   Genes: k141_60_67386_66049